Carbon fixation pathways in prokaryotes - Vibrio parahaemolyticus O1:K33 CDC_K4557
KEGG pathway vpk00720
Organism: Vibrio parahaemolyticus O1:K33 CDC_K4557 (Prokaryotes > Bacteria > other Gammaproteobacteria > Vibrio)
Projected from a reference pathway through KEGG orthologs, so not all of it need apply to this organism.
Only part of this genome's gene assignments is listed here.
Class: Metabolism > Energy metabolism

[Phosphate acetyltransferase-acetate kinase pathway, acetyl-CoA => acetate (module M00579, complete in this genome)]
Step 1: Acetyl-CoA <=> Acetyl phosphate. Acetyl-CoA + Orthophosphate <=> CoA + Acetyl phosphate (R00230, EC 2.3.1.8). Catalysed by phosphate acetyltransferase: M636_11415.
Step 2: Acetyl phosphate <=> Acetate. ATP + Acetate <=> ADP + Acetyl phosphate (R00315, EC 2.7.2.1). Catalysed by acetate kinase: M636_02270, M636_11420.

[Reductive citrate cycle (Arnon-Buchanan cycle) (module M00173, partly present)]
Step 1: Acetyl-CoA => Pyruvate. Reaction R01196 or R10866.
Step 2: Pyruvate => Phosphoenolpyruvate. ATP + Pyruvate + H2O <=> AMP + Phosphoenolpyruvate + Orthophosphate (R00199, EC 2.7.9.2). Catalysed by pyruvate, water dikinase: M636_01145.
Step 3: Phosphoenolpyruvate => Oxaloacetate. Orthophosphate + Oxaloacetate <=> H2O + Phosphoenolpyruvate + CO2 (R00345, EC 4.1.1.31). Catalysed by phosphoenolpyruvate carboxylase: M636_23660.
Step 4: Oxaloacetate => (S)-Malate. (S)-Malate + NAD+ <=> Oxaloacetate + NADH + H+ (R00342, EC 1.1.1.37). Catalysed by malate dehydrogenase: M636_20135.
Step 5: (S)-Malate <=> Fumarate. (S)-Malate <=> Fumarate + H2O (R01082, EC 4.2.1.2). Catalysed by fumarate hydratase, class I: M636_12455; fumarate hydratase, class II: M636_23070; fumarate hydratase E: M636_01750.
Step 6: Fumarate <=> Succinate. Quinone + Succinate <=> Hydroquinone + Fumarate (R02164, EC 1.3.5.1). Catalysed by succinate dehydrogenase flavoprotein subunit: sdhA (M636_17560); succinate dehydrogenase iron-sulfur subunit: sdhB (M636_17555); succinate dehydrogenase cytochrome b subunit: sdhC (M636_17570); succinate dehydrogenase membrane anchor subunit: sdhD (M636_17565); succinate dehydrogenase flavoprotein subunit: M636_23225; succinate dehydrogenase iron-sulfur subunit: M636_23220; succinate dehydrogenase subunit C: M636_23215; succinate dehydrogenase subunit D: M636_23210.
Step 7: Succinate => Succinyl-CoA. ATP + Succinate + CoA <=> ADP + Orthophosphate + Succinyl-CoA (R00405, EC 6.2.1.5). Catalysed by succinyl-CoA synthetase alpha subunit: M636_17535; succinyl-CoA synthetase beta subunit: sucC (M636_17540).
Step 8: Succinyl-CoA => 2-Oxoglutarate. Reaction R01197.
Step 9: 2-Oxoglutarate => Isocitrate. Isocitrate + NADP+ <=> 2-Oxoglutarate + CO2 + NADPH + H+ (R00267, EC 1.1.1.42). Catalysed by isocitrate dehydrogenase: M636_16630.
Step 10: Isocitrate => cis-Aconitate. Isocitrate <=> cis-Aconitate + H2O (R01900, EC 4.2.1.3). Catalysed by aconitate hydratase 2 / 2-methylisocitrate dehydratase: M636_09460.
Step 11: cis-Aconitate => Citrate. Citrate <=> cis-Aconitate + H2O (R01325, EC 4.2.1.3). Catalysed by aconitate hydratase 2 / 2-methylisocitrate dehydratase: M636_09460.
Step 12: Citrate => (3S)-Citryl-CoA. Reaction R01322.
Step 13: (3S)-Citryl-CoA => Oxaloacetate + Acetyl-CoA. Reaction R00354.

[Further reactions]
Acetyl-CoA => Malonyl-CoA. ATP + Acetyl-CoA + HCO3- <=> ADP + Orthophosphate + Malonyl-CoA (R00742, EC 6.4.1.2). Catalysed by acetyl-CoA carboxylase, biotin carboxylase subunit: M636_23030; acetyl-CoA carboxylase carboxyl transferase subunit alpha: M636_10415; acetyl-CoA carboxylase carboxyl transferase subunit beta: M636_03430, M636_10975; acetyl-CoA carboxylase biotin carboxyl carrier protein: M636_23035.
Acetoacetyl-CoA => Acetyl-CoA. 2 Acetyl-CoA <=> CoA + Acetoacetyl-CoA (R00238, EC 2.3.1.9). Catalysed by acetyl-CoA C-acetyltransferase: M636_02315, M636_05000, M636_05415.
Formate + Tetrahydrofolate => 10-Formyltetrahydrofolate. Tetrahydrofolate + Formate + ATP <=> ADP + Orthophosphate + 10-Formyltetrahydrofolate (R00943, EC 6.3.4.3). Catalysed by formate--tetrahydrofolate ligase: M636_03615.
10-Formyltetrahydrofolate => 5,10-Methenyltetrahydrofolate. 5,10-Methenyltetrahydrofolate + H2O <=> 10-Formyltetrahydrofolate + H+ (R01655, EC 3.5.4.9). Catalysed by methylenetetrahydrofolate dehydrogenase (NADP+) / methenyltetrahydrofolate cyclohydrolase: M636_17400.
5,10-Methenyltetrahydrofolate => 5,10-Methylenetetrahydrofolate. 5,10-Methylenetetrahydrofolate + NADP+ <=> 5,10-Methenyltetrahydrofolate + NADPH (R01220, EC 1.5.1.5). Catalysed by methylenetetrahydrofolate dehydrogenase (NADP+) / methenyltetrahydrofolate cyclohydrolase: M636_17400.
5,10-Methylenetetrahydrofolate => 5-Methyltetrahydrofolate. 5-Methyltetrahydrofolate + NAD+ <=> 5,10-Methylenetetrahydrofolate + NADH + H+ (R07168, EC 1.5.1.54). Catalysed by methylenetetrahydrofolate reductase (NADH): metF (M636_23650).
Acetate => Acetyl-CoA. ATP + Acetate + CoA <=> AMP + Diphosphate + Acetyl-CoA (R00235, EC 6.2.1.1). Catalysed by acetyl-CoA synthetase: M636_23045.

[Modules complete in this genome]
Phosphate acetyltransferase-acetate kinase pathway, acetyl-CoA => acetate (M00579)
